Starch and sucrose metabolism in an organism or community that the file does not name
Subsystem of Faecalibacterium_0 (cgj-tang/MAMBO_MCMC_run), a genome-scale metabolic model of an organism or community that the file does not name. It holds 6 reactions and 7 genes.
The model file names no subsystems; reactions are grouped by the subsystem or pathway that their identifiers have in BiGG, VMH, KEGG or MetaCyc, so a group may be only a fragment of its pathway.

1. Sucrose:orthophosphate alpha-D-glucosyltransferase, EC 2.4.1.7
   Phosphate + H+ + Sucrose ⇌ D-Fructose + Glucose-1-phosphate  (cytosol_0)
   Genes: kb|g.1372.peg.1157

2. ATP:alpha-D-glucose-1-phosphate adenyltransferase, EC 2.7.7.27
   ATP + Glucose-1-phosphate ⇌ PPi + ADPglucose  (cytosol_0)
   Genes: (kb|g.1372.peg.2667) and (kb|g.1372.peg.2151)

3. Amylomaltase (maltotriose), EC 2.4.1.25, 2.4.1.8, 3.2.1.20
   Maltose + Amylotriose ⇌ D-Glucose + Maltotetraose  (cytosol_0)
   Genes: (kb|g.1372.peg.834) or (kb|g.1372.peg.1121)

4. Amylomaltase (maltotetraose), EC 2.4.1.25, 2.4.1.8, 3.2.1.20
   Maltose + Maltotetraose ⇌ D-Glucose + Maltopentaose  (cytosol_0)
   Genes: (kb|g.1372.peg.834) or (kb|g.1372.peg.1121)

5. Amylomaltase (maltopentaose), EC 2.4.1.25, 2.4.1.8, 3.2.1.20
   Maltose + Maltopentaose ⇌ D-Glucose + Maltohexaose  (cytosol_0)
   Genes: (kb|g.1372.peg.834) or (kb|g.1372.peg.1121)

6. alpha-D-Glucoside glucohydrolase, EC 3.2.1.20
   H2O + Maltose → 2 D-Glucose  (cytosol_0)
   Genes: (kb|g.1372.peg.549) or (kb|g.1372.peg.485)

Genes: kb|g.1372.peg.1157, kb|g.1372.peg.834, kb|g.1372.peg.1121, kb|g.1372.peg.2667, kb|g.1372.peg.2151, kb|g.1372.peg.549, kb|g.1372.peg.485